One subsystem of Model Exported from COBRA Toolbox (hongzhonglu/yeast_GEM_multi_omics_analysis), a genome-scale metabolic model of Saccharomyces cerevisiae S288C: 34 reactions.

1. ergosterol transport
   ergosterol (s_0666) <-> ergosterol (s_0669)  (cytoplasm)

2. H+ diffusion
   H+ (s_0794) <-> H+ (s_0798)  (cytoplasm)

3. coenzyme A: cytoplasm to LP
   coenzyme A (s_0529) <-> coenzyme A (s_0531)  (cytoplasm)
   Note: MetaNetX ID curated (PR #220)

4. hexadecanoate (n-C16:0) transport, cytoplasm-lipid particle
   palmitate (s_1286) <-> palmitate (s_2846)  (cytoplasm)

5. hexadecenoate (n-C16:1) transport, cytoplasm-lipid particle
   palmitoleate (s_1293) <-> palmitoleate (s_2848)  (cytoplasm)

6. octadecanoate (n-C18:0) transport, cytoplasm-lipid particle
   stearate (s_1449) <-> stearate (s_2850)  (cytoplasm)

7. octadecenoate (n-C18:1) transport, cytoplasm-lipid particle
   oleate (s_1260) <-> oleate (s_2852)  (cytoplasm)

8. lauroyl-CoA transport, cytoplasm-lipid particle
   lauroyl-CoA (s_1073) <-> lauroyl-CoA (s_2843)  (cytoplasm)

9. myristoyl-CoA transport, cytoplasm-lipid particle
   myristoyl-CoA (s_1176) <-> myristoyl-CoA (s_2845)  (cytoplasm)

10. palmitoyl-CoA transport, cytoplasm-lipid particle
   palmitoyl-CoA (s_1302) <-> palmitoyl-CoA (s_2847)  (cytoplasm)

11. palmitoleoyl-CoA transport, cytoplasm-lipid particle
   palmitoleoyl-CoA(4-) (s_2877) <-> palmitoleoyl-CoA(4-) (s_2849)  (cytoplasm)

12. stearoyl-CoA transport, cytoplasm-lipid particle
   stearoyl-CoA (s_1454) <-> stearoyl-CoA (s_2851)  (cytoplasm)

13. oleoyl-CoA transport, cytoplasm-lipid particle
   oleoyl-CoA (s_1262) <-> oleoyl-CoA (s_2853)  (cytoplasm)

14. glycerol 3-phosphate transport, cytoplasm-lipid particle
   glycerol 3-phosphate (s_0767) <-> glycerol 3-phosphate (s_0769)  (cytoplasm)

15. dihydroxyacetone phosphate transport, cytoplasm-lipid particle
   dihydroxyacetone phosphate (s_0629) <-> dihydroxyacetone phosphate (s_0631)  (cytoplasm)

16. NADPH transport, cytoplasm-lipid particle
   NADPH (s_1212) <-> NADPH (s_2952)  (cytoplasm)

17. NADP(+) transport, cytoplasm-lipid particle
   NADP(+) (s_1207) <-> NADP(+) (s_2953)  (cytoplasm)

18. ATP transport, cytoplasm-lipid particle
   ATP (s_0434) <-> ATP (s_2840)  (cytoplasm)

19. AMP transport, cytoplasm-lipid particle
   AMP (s_0423) <-> AMP (s_2842)  (cytoplasm)

20. diphosphate transport, cytoplasm-lipid particle
   diphosphate (s_0633) <-> diphosphate (s_0635)  (cytoplasm)

21. diglyceride (1-16:0, 2-16:1) transport, cytoplasm-lipid particle
   diglyceride (1-16:0, 2-16:1) (s_3497) <-> diglyceride (1-16:0, 2-16:1) (s_3043)  (cytoplasm)

22. diglyceride (1-16:1, 2-16:1) transport, cytoplasm-lipid particle
   diglyceride (1-16:1, 2-16:1) (s_3500) <-> diglyceride (1-16:1, 2-16:1) (s_3047)  (cytoplasm)

23. diglyceride (1-18:0, 2-16:1) transport, cytoplasm-lipid particle
   diglyceride (1-18:0, 2-16:1) (s_3502) <-> diglyceride (1-18:0, 2-16:1) (s_3051)  (cytoplasm)

24. diglyceride (1-18:1, 2-16:1) transport, cytoplasm-lipid particle
   diglyceride (1-18:1, 2-16:1) (s_3504) <-> diglyceride (1-18:1, 2-16:1) (s_3055)  (cytoplasm)

25. diglyceride (1-16:0, 2-18:1) transport, cytoplasm-lipid particle
   diglyceride (1-16:0, 2-18:1) (s_3506) <-> diglyceride (1-16:0, 2-18:1) (s_3045)  (cytoplasm)

26. diglyceride (1-16:1, 2-18:1) transport, cytoplasm-lipid particle
   diglyceride (1-16:1, 2-18:1) (s_3508) <-> diglyceride (1-16:1, 2-18:1) (s_3049)  (cytoplasm)

27. diglyceride (1-18:0, 2-18:1) transport, cytoplasm-lipid particle
   diglyceride (1-18:0, 2-18:1) (s_3510) <-> diglyceride (1-18:0, 2-18:1) (s_3053)  (cytoplasm)

28. diglyceride (1-18:1, 2-18:1) transport, cytoplasm-lipid particle
   diglyceride (1-18:1, 2-18:1) (s_3512) <-> diglyceride (1-18:1, 2-18:1) (s_3057)  (cytoplasm)

29. H2O transport, cytoplasm-lipid particle
   H2O (s_0803) <-> H2O (s_3657)  (cytoplasm)

30. glycerol transport, lipid particle-cytoplasm
   glycerol (s_3684) <-> glycerol (s_0765)  (cytoplasm)

31. docosanoyl-CoA transport, lipid particle-cytoplasm
   docosanoyl-CoA (s_2872) <-> docosanoyl-CoA (s_2880)  (cytoplasm)

32. tetracosanoyl-CoA transport, lipid particle-cytoplasm
   tetracosanoyl-CoA (s_2874) <-> tetracosanoyl-CoA (s_1479)  (cytoplasm)

33. hexacosanoyl-CoA transport, lipid particle-cytoplasm
   hexacosanoyl-CoA (s_2876) <-> hexacosanoyl-CoA (s_0816)  (cytoplasm)

34. farnesyl diphosphate transport
   farnesyl diphosphate (s_0190) <-> farnesyl diphosphate (s_0692)  (cytoplasm)

Subsystem: Transport [c, lp]